Ether lipid metabolism - Acinetobacter baumannii AbH12O-A2
KEGG pathway abk00565
Organism: Acinetobacter baumannii AbH12O-A2 (Prokaryotes > Bacteria > other Gammaproteobacteria > Acinetobacter)
Projected from a reference pathway through KEGG orthologs, so not all of it need apply to this organism.
Class: Metabolism > Lipid metabolism

Reactions:
- O-1-Alk-1-enyl-2-acyl-sn-glycero-3-phosphoethanolamine => 1-(1-Alkenyl)-sn-glycero-3-phosphoethanolamine. O-1-Alk-1-enyl-2-acyl-sn-glycero-3-phosphoethanolamine + H2O <=> 1-(1-Alkenyl)-sn-glycero-3-phosphoethanolamine + Carboxylate (R07379, EC 3.1.1.4). Catalysed by phospholipase A1/A2: LX00_10270.
- O-1-Alk-1-enyl-2-acyl-sn-glycero-3-phosphoethanolamine => 1-Alkenyl-2-acylglycerol. O-1-Alk-1-enyl-2-acyl-sn-glycero-3-phosphoethanolamine + H2O <=> 1-Alkenyl-2-acylglycerol + Ethanolamine phosphate (R07381, EC 3.1.4.3). Catalysed by phospholipase C: LX00_00410, LX00_11130.
- 1-Radyl-2-acyl-sn-glycero-3-phosphocholine => 1-Organyl-2-lyso-sn-glycero-3-phosphocholine. 1-Radyl-2-acyl-sn-glycero-3-phosphocholine + H2O <=> 1-Organyl-2-lyso-sn-glycero-3-phosphocholine + Carboxylate (R07387, EC 3.1.1.4). Catalysed by phospholipase A1/A2: LX00_10270.
